Fatty acid oxidation in an organism or community that the file does not name
Subsystem of TcruziCLBrener (maureencarey/paradigm), a genome-scale metabolic model of an organism or community that the file does not name. It holds 4 reactions.
The model file names no subsystems; reactions are grouped by the subsystem or pathway that their identifiers have in BiGG, VMH, KEGG or MetaCyc, so a group may be only a fragment of its pathway.

1. Long-Chain-Fatty-Acid- Coenzyme A Ligase (RE2912M)
   ATP + CoA + Hexadecenoate (n-C16:1) → AMP + Hexadecenoyl-CoA (n-C16:1CoA) + Diphosphate  (mitochondrion)

2. Beta oxidation fatty acid (FAOXC1611402m)
   CoA + H2O + Hexadecenoyl-CoA (n-C16:1CoA) + NAD+ → Acetyl-CoA + H+ + NADH + Tetradecanoyl-CoA (n-C14:0CoA)  (mitochondrion)
   MetaNetX MNXR99299

3. Beta oxidation of long chain fatty acid (FAOXC140)
   6 CoA + 6 FAD + 6 H2O + 6 NAD+ + Tetradecanoyl-CoA (n-C14:0CoA) → 7 Acetyl-CoA + 6 FADH2 + 6 H+ + 6 NADH  (mitochondrion)
   MetaNetX MNXR99281

4. Beta oxidation of long chain fatty acid (FAOXC160)
   7 CoA + 7 FAD + 7 H2O + 7 NAD+ + Palmitoyl-CoA (n-C16:0CoA) → 8 Acetyl-CoA + 7 FADH2 + 7 H+ + 7 NADH  (mitochondrion)
   MetaNetX MNXR99294